N10-formyl-tetrahydrofolate biosynthesis in an organism or community that the file does not name
Subsystem of ccme_p (ZOROLOLO/Chroococcidiopsis_GEM), a genome-scale metabolic model of an organism or community that the file does not name. It holds 13 reactions and 8 genes.

reaction | equation | compartment | EC | gene rule | PMID
5-Methyltetrahydrofolate:L-homocysteine S-methyltransferase | Homocysteine + 5-Methyltetrahydrofolate => L-Methionine + Tetrahydrofolate | cytosol | 2.1.1.13 | NZ_CP083761_1_374 | -
5,6,7,8-Tetrahydrofolate:NAD+ oxidoreductase | NAD + Tetrahydrofolate <=> H+ + NADH + Dihydrofolate | cytosol | 1.5.1.3 | NZ_CP083761_1_3387 or NZ_CP083761_1_3668 or NZ_CP083761_1_5205 or NZ_CP083762_1_751 | -
5,6,7,8-Tetrahydrofolate:NADP+ oxidoreductase | NADP + Tetrahydrofolate <=> H+ + NADPH + Dihydrofolate | cytosol | 1.5.1.3 | NZ_CP083761_1_3387 or NZ_CP083761_1_3668 or NZ_CP083761_1_5205 or NZ_CP083762_1_751 | -
Dihydrofolate:NAD+ oxidoreductase | NAD + Dihydrofolate <=> H+ + NADH + Folate | cytosol | 1.5.1.3 | NZ_CP083761_1_3387 or NZ_CP083761_1_3668 or NZ_CP083761_1_5205 or NZ_CP083762_1_751 | -
Dihydrofolate:NADP+ oxidoreductase | H+ + NADPH + Folate => NADP + Dihydrofolate | cytosol | 1.5.1.3 | NZ_CP083761_1_3387 or NZ_CP083761_1_3668 or NZ_CP083761_1_5205 or NZ_CP083762_1_751 | -
5,6,7,8-tetrahydrofolate:NADP+ oxidoreductase | 2 H+ + 2 NADPH + Folate => 2 NADP + Tetrahydrofolate | cytosol | 1.5.1.3 | NZ_CP083761_1_3387 or NZ_CP083761_1_3668 or NZ_CP083761_1_5205 or NZ_CP083762_1_751 | -
5,10-Methylenetetrahydrofolate:glycine hydroxymethyltransferase | H2O + Glycine + 5-10-Methylenetetrahydrofolate <=> L-Serine + Tetrahydrofolate | cytosol | 2.1.2.1 | NZ_CP083761_1_2809 | -
5,10-methylenetetrahydromethanopterin:glycine hydroxymethyltransferase | L-Serine + H4MPT => H2O + Glycine + 5,10-Methylenetetrahydromethanopterin | cytosol | 2.1.2.1 | NZ_CP083761_1_2809 | -
glycine synthase | NAD + Glycine + Tetrahydrofolate => CO2 + NH3 + NADH + 5-10-Methylenetetrahydrofolate | cytosol | 1.4.4.2 | NZ_CP083761_1_1759 | -
5,10-methylenetetrahydrofolate:NADP+ oxidoreductase | NADP + 5-10-Methylenetetrahydrofolate <=> NADPH + 5-10-Methenyltetrahydrofolate | cytosol | 1.5.1.5 | NZ_CP083761_1_3728 | -
5,10-Methenyltetrahydrofolate 5-hydrolase(decyclizing) | H2O + 5-10-Methenyltetrahydrofolate <=> H+ + 10-Formyltetrahydrofolate | cytosol | 3.5.4.9 | NZ_CP083761_1_3728 | -
5,6,7,8-Tetrahydrofolate:NAD+ oxidoreductase | 2 H+ + 2 NADH + Folate => 2 NAD + Tetrahydrofolate | cytosol | 1.5.1.3 | NZ_CP083761_1_3387 or NZ_CP083761_1_3668 or NZ_CP083761_1_5205 or NZ_CP083762_1_751 | -
5-methyltetrahydropteroyltri-L-glutamate:L-selenohomocysteine Se-methyltransferase | 5-Methyltetrahydropteroyltri-L-glutamate + Selenohomocysteine <=> Tetrahydropteroyltri-L-glutamate + Selenomethionine | cytosol | 2.1.1.13 | NZ_CP083761_1_374 | -

Genes: NZ_CP083761_1_3387, NZ_CP083761_1_3668, NZ_CP083761_1_5205, NZ_CP083762_1_751, NZ_CP083761_1_2809, NZ_CP083761_1_374, NZ_CP083761_1_3728, NZ_CP083761_1_1759